Path2Models BMID000000142565: Lysine biosynthesis
Organism: Stanieria cyanosphaera (strain ATCC 29371 / PCC 7437)
12 reactions and 11 genes.
The model assigns no subsystems; reactions are grouped by the KEGG pathway of their KEGG reaction, so a group may be only a fragment of its pathway. Arrows are two-way because the pipeline did not curate directions.

- ATP + L-aspartate(1-) <-> 4-phosphonato-L-aspartic acid(2-) + ADP in the intracellular. ATP:L-aspartate 4-phosphotransferase (EC 2.7.2.4), encoded by Sta7437_2397.
- H(+) + 4-phosphonato-L-aspartic acid(2-) + NADPH <-> L-aspartate 4-semialdehyde + NADP(+) + phosphate in the intracellular. L-Aspartate-4-semialdehyde:NADP+ oxidoreductase (phosphorylating) (EC 1.2.1.11), encoded by Sta7437_2526.
- H(+) + NADH(2-) + L-aspartate 4-semialdehyde <-> L-homoserine zwitterion + NAD(+) in the intracellular. L-Homoserine:NAD+ oxidoreductase (EC 1.1.1.3), encoded by Sta7437_0845.
- H(+) + L-aspartate 4-semialdehyde + NADPH <-> L-homoserine zwitterion + NADP(+) in the intracellular. L-homoserine:NADP+ oxidoreductase (EC 1.1.1.3), encoded by Sta7437_0845.
- H(+) + NADPH + (S)-2,3-dihydrodipicolinate <-> (S)-2,3,4,5-tetrahydrodipicolinate(2-) + NADP(+) in the intracellular. 2,3,4,5-Tetrahydrodipicolinate:NADP+ oxidoreductase (EC 1.3.1.26), encoded by Sta7437_1522.
- H(+) + H2O + (S)-2,3,4,5-tetrahydrodipicolinate(2-) + L-glutamate <-> 2-oxoglutarate + (2S,6S)-2,6-diaminopimelic acid dizwitterion in the intracellular. LL-2,6-diaminoheptanedioate:2-oxoglutarate aminotransferase (EC 2.6.1.83), encoded by Sta7437_2464 or Sta7437_3525.
- (2S,6S)-2,6-diaminopimelic acid dizwitterion <-> meso-2,6-diaminopimelic acid dizwitterion in the intracellular. LL-2,6-Diaminoheptanedioate 2-epimerase (EC 5.1.1.7), encoded by Sta7437_3206.
- H(+) + meso-2,6-diaminopimelic acid dizwitterion <-> CO(2) + L-lysinium(1+) in the intracellular. meso-2,6-diaminoheptanedioate carboxy-lyase (L-lysine-forming) (EC 4.1.1.20), encoded by Sta7437_0388.
- H(+) + UDP-N-acetylmuramoyl-L-alanyl-D-gamma-glutamyl-meso-2,6-diaminoheptanedioate(4-) + ADP + phosphate <-> ATP + meso-2,6-diaminopimelic acid dizwitterion + UDP-N-acetylmuramoyl-L-alanyl-D-glutamate(4-) in the intracellular. UDP-N-acetylmuramoyl-L-alanyl-D-glutamate:(L)-meso-2,6-diaminoheptanedioate gamma-ligase (ADP-forming) (EC 6.3.2.13), encoded by Sta7437_3865.
- H(+) + NADH(2-) + (S)-2,3-dihydrodipicolinate <-> (S)-2,3,4,5-tetrahydrodipicolinate(2-) + NAD(+) in the intracellular. 2,3,4,5-Tetrahydrodipicolinate:NAD+ oxidoreductase (EC 1.3.1.26), encoded by Sta7437_1522.
- pyruvate + L-aspartate 4-semialdehyde <-> H(+) + H2O + (4S)-4-hydroxy-2,3,4,5-tetrahydro-(2S)-dipicolinate in the intracellular. L-aspartate-4-semialdehyde hydro-lyase [adding pyruvate and cyclizing; (2S,4S)-4-hydroxy-2,3,4,5-tetrahydrodipicolinate-forming] (EC 4.3.3.-, 4.3.3.7), encoded by Sta7437_2527.
- H(+) + UDP-N-acetylmuramoyl-L-alanyl-D-glutamyl-6-carboxy-L-lysyl-D-alanyl-D-alanine + ADP + phosphate <-> UDP-N-acetylmuramoyl-L-alanyl-D-gamma-glutamyl-meso-2,6-diaminoheptanedioate(4-) + ATP + D-alanyl-D-alanine in the intracellular. UDP-N-acetylmuramoyl-L-alanyl-D-glutamyl-meso-2,6-diaminoheptanedioate:D-alanyl-D-alanine ligase(ADP-forming) (EC 6.3.2.10, 6.3.2.15), encoded by Sta7437_2472.

Genes: Sta7437_2397, Sta7437_2526, Sta7437_0845, Sta7437_2464, Sta7437_3525, Sta7437_2472, Sta7437_2527, Sta7437_1522, Sta7437_3206, Sta7437_0388, Sta7437_3865